One subsystem of iCN718 strain model 470.3356, a genome-scale metabolic model of Acinetobacter baumannii strain 470.3356: 17 reactions and 38 genes.

- 5-Carboxymethyl-2-hydroxymuconate → 5-Carboxy-2-oxohept-3-enedioate in the cytosol. 5 carboxymethyl 2 hydroxymuconate delta isomerase (EC 5.3.3.10), encoded by ABAYE1465.
- 4 Maleylacetoacetate C8H6O6 → 4 Fumarylacetoacetate C8H6O6 in the cytosol. Maleylacetoacetate isomerase (EC 5.2.1.2), encoded by ABAYE0067.
- 4 Fumarylacetoacetate C8H6O6 + H2O ⇌ Acetoacetate + Fumarate + H+ in the cytosol. Fumarylacetoacetase (EC 3.7.1.2), encoded by ABAYE0068.
- 3,4-Dihydroxymandelaldehyde + H+ + Nicotinamide adenine dinucleotide - reduced ⇌ 3,4-Dihydroxyphenylethyleneglycol + Nicotinamide adenine dinucleotide in the cytosol. 3,4-Dihydroxyphenylethyleneglycol NAD+ oxidoreductase (EC 1.1.1.1), encoded by ABAYE0763 or ABAYE1463 or ABAYE1522 or ABAYE1861 or p2ABAYE0004 or p3ABAYE0020 or p3ABAYE0024.
- 2-Oxoglutarate + L-Tyrosine ⇌ 3-(4-Hydroxyphenyl)pyruvate + L-Glutamate in the cytosol. Tyrosine transaminase (EC 2.6.1.1, 2.6.1.5, 2.6.1.57), encoded by ABAYE3130 or ABAYE3795 or ABAYE0951.
- 3-(4-Hydroxyphenyl)pyruvate + O2 → CO2 + Homogentisate in the cytosol. 4 Hydroxyphenylpyruvateoxygen oxidoreductase (EC 1.13.11.27), encoded by ABAYE0064.
- Homogentisate + Nicotinamide adenine dinucleotide phosphate - reduced + O2 ⇌ CO2 + Genald + Nicotinamide adenine dinucleotide phosphate in the cytosol. HGENT, no gene assigned.
- Nicotinamide adenine dinucleotide - reduced + O2 + Tyramine ⇌ Dopamine + Nicotinamide adenine dinucleotide in the cytosol. FBFM2, encoded by ABAYE0129 or ABAYE0435 or ABAYE2606 or ABAYE2614.
- Dopamine + O2 ⇌ 3,4-Dihydroxyphenylacetaldehyde + Hydrogen peroxide + Ammonium in the cytosol. CAOPT3, encoded by tynA.
- 2-L-Carboxy-2,3-dihydroindole-5,6-quinone + H+ ⇌ CO2 + Dopamine in the cytosol. DPCHR, encoded by ABAYE1027.
- CO2 + Dopamine ⇌ Dhi562 in the cytosol. DHI56, no gene assigned.
- 4-Hydroxyphenylacetaldehyde + Nicotinamide adenine dinucleotide phosphate - reduced + O2 ⇌ S)-4-Hydroxymandelonitrile + Nicotinamide adenine dinucleotide phosphate in the cytosol. FBFM3, encoded by ABAYE0129 or ABAYE0435 or ABAYE2606 or ABAYE2614.
- H2O + H+ + 3-hydroxyphenylacetate + Nicotinamide adenine dinucleotide - reduced + O2 ⇌ 3-4-Dihydroxyphenylacetate + Nicotinamide adenine dinucleotide in the cytosol. FLAVO2, encoded by ABAYE3078.
- 4-Hydroxyphenylacetate + H+ + Nicotinamide adenine dinucleotide - reduced + O2 ⇌ 3-4-Dihydroxyphenylacetate + H2O + Nicotinamide adenine dinucleotide in the cytosol. 4 hydroxyphenylacetate 3 monooxygenase nadh (EC 1.14.14.9), encoded by ABAYE3078.
- O2 + Tyramine ⇌ 4-Hydroxyphenylacetate + Hydrogen peroxide + Ammonium in the cytosol. CAOPT2, encoded by tynA.
- N-methyltyraminium + S-Adenosyl-L-methionine ⇌ Hordenine + S-Adenosyl-L-homocysteine in the cytosol. OMP, encoded by ABAYE0624 or ABAYE2481 or ABAYE2566 or ABAYE2771 or ABAYE2871.
- Glycine + 4 Hydroxyphenylacetyl CoA C29H42N7O18P3S ⇌ Coenzyme A + 4-Hydroxyphenylacetylglycine in the cytosol. BKCT, encoded by ABAYE0497 or ABAYE0625 or ABAYE1513 or ABAYE1675 or ABAYE1715 or ABAYE2153 or ABAYE2367 or ABAYE2457 or ABAYE2483 or ABAYE3572 or ABAYE3588 or ABAYE3697.

Subsystem: Tyrosine metabolism